# Metabolic pathways - Zymomonas mobilis subsp. mobilis NRRL B-12526 (part 3 of 5)
KEGG pathway zmr01100
Organism: Zymomonas mobilis subsp. mobilis NRRL B-12526 (Prokaryotes > Bacteria > Alphaproteobacteria > Zymomonas)
Genes are placed on KEGG's reference pathway by orthology. The organism may not use every step.

Heme biosynthesis, plants and bacteria, glutamate => heme (module M00121, partly present):
5) Porphobilinogen <=> Hydroxymethylbilane. 4 Porphobilinogen + H2O <=> Hydroxymethylbilane + 4 Ammonia (R00084, EC 2.5.1.61). Catalysed by hydroxymethylbilane synthase: hemC (A254_01267).
6) Hydroxymethylbilane <=> Uroporphyrinogen III. Hydroxymethylbilane <=> Uroporphyrinogen III + H2O (R03165, EC 4.2.1.75). Catalysed by uroporphyrinogen-III synthase: A254_01268.
7) Uroporphyrinogen III <=> Coproporphyrinogen III. Uroporphyrinogen III <=> Coproporphyrinogen III + 4 CO2 (R03197, EC 4.1.1.37). Catalysed by uroporphyrinogen decarboxylase: hemE (A254_01206).
8) Coproporphyrinogen III <=> Protoporphyrinogen IX. Coproporphyrinogen III + Oxygen <=> Protoporphyrinogen IX + 2 CO2 + 2 H2O (R03220, EC 1.3.3.3). Catalysed by coproporphyrinogen III oxidase: hemF (A254_00359). Alternatively: Coproporphyrinogen III + 2 S-Adenosyl-L-methionine <=> Protoporphyrinogen IX + 2 CO2 + 2 L-Methionine + 2 5'-Deoxyadenosine (R06895, EC 1.3.98.3). Catalysed by oxygen-independent coproporphyrinogen III oxidase: A254_01758.
9) Protoporphyrinogen IX <=> Protoporphyrin. Protoporphyrinogen IX + 3 Acceptor <=> Protoporphyrin + 3 Reduced acceptor (R12605, EC 1.3.99.-). Catalysed by protoporphyrinogen IX oxidase: A254_01207.
10) Protoporphyrin <=> Heme. Protoporphyrin + Fe2+ <=> Heme + 2 H+ (R00310, EC 4.98.1.1). Catalysed by protoporphyrin/coproporphyrin ferrochelatase: hemH (A254_00947).

Riboflavin biosynthesis, plants and bacteria, GTP => riboflavin/FMN/FAD (module M00125, partly present):
1) GTP <=> 2,5-Diamino-6-(5-phospho-D-ribosylamino)pyrimidin-4(3H)-one. GTP + 4 H2O <=> Formate + 2,5-Diamino-6-(5-phospho-D-ribosylamino)pyrimidin-4(3H)-one + 2 Orthophosphate (R00425, EC 3.5.4.25). Catalysed by GTP cyclohydrolase II: ribA (A254_01462); 3,4-dihydroxy 2-butanone 4-phosphate synthase / GTP cyclohydrolase II: ribBA (A254_00799).
2) 2,5-Diamino-6-(5-phospho-D-ribosylamino)pyrimidin-4(3H)-one <=> 5-Amino-6-(5'-phosphoribosylamino)uracil. 2,5-Diamino-6-(5-phospho-D-ribosylamino)pyrimidin-4(3H)-one + H2O <=> 5-Amino-6-(5'-phosphoribosylamino)uracil + Ammonia (R03459, EC 3.5.4.26). Catalysed by diaminohydroxyphosphoribosylaminopyrimidine deaminase / 5-amino-6-(5-phosphoribosylamino)uracil reductase: ribD (A254_00797).
3) 5-Amino-6-(5'-phosphoribosylamino)uracil <=> 5-Amino-6-(5'-phospho-D-ribitylamino)uracil. 5-Amino-6-(5'-phospho-D-ribitylamino)uracil + NADP+ <=> 5-Amino-6-(5'-phosphoribosylamino)uracil + NADPH + H+ (R03458, EC 1.1.1.193). Catalysed by diaminohydroxyphosphoribosylaminopyrimidine deaminase / 5-amino-6-(5-phosphoribosylamino)uracil reductase: ribD.
4) 5-Amino-6-(5'-phospho-D-ribitylamino)uracil <=> 5-Amino-6-(1-D-ribitylamino)uracil. Reaction R07280. No gene is listed for this step.
5) New starting compound: D-Ribulose 5-phosphate <=> L-3,4-Dihydroxybutan-2-one 4-phosphate. D-Ribulose 5-phosphate <=> L-3,4-Dihydroxybutan-2-one 4-phosphate + Formate (R07281, EC 4.1.99.12). Catalysed by 3,4-dihydroxy 2-butanone 4-phosphate synthase / GTP cyclohydrolase II: ribBA.
6) 5-Amino-6-(1-D-ribitylamino)uracil + L-3,4-Dihydroxybutan-2-one 4-phosphate <=> 6,7-Dimethyl-8-(D-ribityl)lumazine. 5-Amino-6-(1-D-ribitylamino)uracil + L-3,4-Dihydroxybutan-2-one 4-phosphate <=> 6,7-Dimethyl-8-(D-ribityl)lumazine + 2 H2O + Orthophosphate (R04457, EC 2.5.1.78). Catalysed by 6,7-dimethyl-8-ribityllumazine synthase: ribH1 (A254_00800).
7) 6,7-Dimethyl-8-(D-ribityl)lumazine <=> Riboflavin. 2 6,7-Dimethyl-8-(D-ribityl)lumazine <=> Riboflavin + 5-Amino-6-(1-D-ribitylamino)uracil (R00066, EC 2.5.1.9). Catalysed by riboflavin synthase: ribE (A254_00798).
8) Riboflavin <=> FMN. ATP + Riboflavin <=> ADP + FMN (R00549, EC 2.7.1.26). Catalysed by riboflavin kinase / FMN adenylyltransferase: ribF (A254_00933).
9) FMN <=> FAD. ATP + FMN <=> Diphosphate + FAD (R00161, EC 2.7.7.2). Catalysed by riboflavin kinase / FMN adenylyltransferase: ribF.

C5 isoprenoid biosynthesis, non-mevalonate pathway (module M00096, partly present):
1) D-Glyceraldehyde 3-phosphate + Pyruvate <=> 1-Deoxy-D-xylulose 5-phosphate. Pyruvate + D-Glyceraldehyde 3-phosphate <=> 1-Deoxy-D-xylulose 5-phosphate + CO2 (R05636, EC 2.2.1.7). Catalysed by 1-deoxy-D-xylulose-5-phosphate synthase: A254_00096, A254_01559.
2) 1-Deoxy-D-xylulose 5-phosphate <=> 2-C-Methyl-D-erythritol 4-phosphate. 2-C-Methyl-D-erythritol 4-phosphate + NADP+ <=> 1-Deoxy-D-xylulose 5-phosphate + NADPH + H+ (R05688, EC 1.1.1.267). Catalysed by 1-deoxy-D-xylulose-5-phosphate reductoisomerase: dxr (A254_00181).
3) 2-C-Methyl-D-erythritol 4-phosphate <=> 4-(Cytidine 5'-diphospho)-2-C-methyl-D-erythritol. 2-C-Methyl-D-erythritol 4-phosphate + CTP <=> 4-(Cytidine 5'-diphospho)-2-C-methyl-D-erythritol + Diphosphate (R05633, EC 2.7.7.60). Catalysed by 2-C-methyl-D-erythritol 4-phosphate cytidylyltransferase / 2-C-methyl-D-erythritol 2,4-cyclodiphosphate synthase: ispDF (A254_00203).
4) 4-(Cytidine 5'-diphospho)-2-C-methyl-D-erythritol <=> 2-Phospho-4-(cytidine 5'-diphospho)-2-C-methyl-D-erythritol. 4-(Cytidine 5'-diphospho)-2-C-methyl-D-erythritol + ATP <=> 2-Phospho-4-(cytidine 5'-diphospho)-2-C-methyl-D-erythritol + ADP (R05634, EC 2.7.1.148). Catalysed by 4-diphosphocytidyl-2-C-methyl-D-erythritol kinase: ispE (A254_00152).
5) 2-Phospho-4-(cytidine 5'-diphospho)-2-C-methyl-D-erythritol <=> 2-C-Methyl-D-erythritol 2,4-cyclodiphosphate. 2-Phospho-4-(cytidine 5'-diphospho)-2-C-methyl-D-erythritol <=> 2-C-Methyl-D-erythritol 2,4-cyclodiphosphate + CMP (R05637, EC 4.6.1.12). Catalysed by 2-C-methyl-D-erythritol 4-phosphate cytidylyltransferase / 2-C-methyl-D-erythritol 2,4-cyclodiphosphate synthase: ispDF.
6) 2-C-Methyl-D-erythritol 2,4-cyclodiphosphate <=> 1-Hydroxy-2-methyl-2-butenyl 4-diphosphate. 2-C-Methyl-D-erythritol 2,4-cyclodiphosphate + 2 Reduced ferredoxin <=> 1-Hydroxy-2-methyl-2-butenyl 4-diphosphate + H2O + 2 Oxidized ferredoxin (R08689, EC 1.17.7.1). Catalysed by (E)-4-hydroxy-3-methylbut-2-enyl-diphosphate synthase: ispG (A254_01056). Alternatively: 1-Hydroxy-2-methyl-2-butenyl 4-diphosphate + H2O + Oxidized flavodoxin <=> 2-C-Methyl-D-erythritol 2,4-cyclodiphosphate + Reduced flavodoxin (R10859, EC 1.17.7.3). Catalysed by (E)-4-hydroxy-3-methylbut-2-enyl-diphosphate synthase: ispG.
7) 1-Hydroxy-2-methyl-2-butenyl 4-diphosphate <=> Isopentenyl diphosphate. 1-Hydroxy-2-methyl-2-butenyl 4-diphosphate + 2 Reduced ferredoxin + 2 H+ <=> Isopentenyl diphosphate + 2 Oxidized ferredoxin + H2O (R05884, EC 1.17.7.4). Catalysed by 4-hydroxy-3-methylbut-2-en-1-yl diphosphate reductase: ispH (A254_00431).
8) Isopentenyl diphosphate <=> Dimethylallyl diphosphate. Reaction R01123. No gene is listed for this step.

De novo pyrimidine biosynthesis, glutamine (+ PRPP) => UMP (module M00051, partly present):
1) L-Glutamine <=> Carbamoyl phosphate. 2 ATP + L-Glutamine + HCO3- + H2O <=> 2 ADP + Orthophosphate + L-Glutamate + Carbamoyl phosphate (R00575, EC 6.3.5.5). Catalysed by carbamoyl-phosphate synthase large subunit: carB (A254_01542); carbamoyl-phosphate synthase small subunit: carA (A254_01541).
2) Carbamoyl phosphate <=> N-Carbamoyl-L-aspartate. Carbamoyl phosphate + L-Aspartate <=> Orthophosphate + N-Carbamoyl-L-aspartate (R01397, EC 2.1.3.2). Catalysed by aspartate carbamoyltransferase catalytic subunit: pyrB (A254_00507).
3) N-Carbamoyl-L-aspartate <=> (S)-Dihydroorotate. (S)-Dihydroorotate + H2O <=> N-Carbamoyl-L-aspartate (R01993, EC 3.5.2.3). Catalysed by dihydroorotase: pyrC (A254_00506), allB (A254_01471).
4) (S)-Dihydroorotate <=> Orotate. (S)-Dihydroorotate + NAD+ <=> Orotate + H+ + NADH (R01869, EC 1.3.1.14). Catalysed by dihydroorotate dehydrogenase (NAD+) catalytic subunit: A254_01110.
5) Orotate + 5-Phospho-alpha-D-ribose 1-diphosphate <=> Orotidine 5'-phosphate. Orotidine 5'-phosphate + Diphosphate <=> Orotate + 5-Phospho-alpha-D-ribose 1-diphosphate (R01870, EC 2.4.2.10). Catalysed by orotate phosphoribosyltransferase: pyrE (A254_01454).
6) Orotidine 5'-phosphate <=> UMP. Orotidine 5'-phosphate <=> UMP + CO2 (R00965, EC 4.1.1.23). Catalysed by orotidine-5'-phosphate decarboxylase: pyrF (A254_00687).

Ubiquinone biosynthesis, prokaryotes, chorismate (+ polyprenyl-PP) => ubiquinol (module M00117, partly present):
1) Chorismate <=> 4-Hydroxybenzoate. Reaction R01302. No gene is listed for this step.
2) 4-Hydroxybenzoate + all-trans-Polyprenyl diphosphate <=> 4-Hydroxy-3-polyprenylbenzoate. all-trans-Polyprenyl diphosphate + 4-Hydroxybenzoate <=> 4-Hydroxy-3-polyprenylbenzoate + Diphosphate (R05000, EC 2.5.1.39). Catalysed by 4-hydroxybenzoate polyprenyltransferase: ubiA (A254_01710).
3) 4-Hydroxy-3-polyprenylbenzoate <=> 2-Polyprenylphenol. Reaction R04985. No gene is listed for this step.
4) 2-Polyprenylphenol <=> 2-Polyprenyl-6-hydroxyphenol. Reaction R08768. No gene is listed for this step.
5) 2-Polyprenyl-6-hydroxyphenol <=> 2-Polyprenyl-6-methoxyphenol. 2-Polyprenyl-6-hydroxyphenol + S-Adenosyl-L-methionine <=> 2-Polyprenyl-6-methoxyphenol + S-Adenosyl-L-homocysteine (R08769, EC 2.1.1.222). Catalysed by 2-polyprenyl-6-hydroxyphenyl methylase / 3-demethylubiquinone-9 3-methyltransferase: ubiG (A254_01505).
6) 2-Polyprenyl-6-methoxyphenol <=> 2-Methoxy-6-all-trans-polyprenyl-1,4-benzoquinol. 2-Polyprenyl-6-methoxyphenol + Oxygen <=> 2-Methoxy-6-all-trans-polyprenyl-1,4-benzoquinol + H2O (R12658, EC 1.14.13.-). Catalysed by 2-octaprenyl-6-methoxyphenol hydroxylase: ubiH (A254_01457).
7) 2-Methoxy-6-all-trans-polyprenyl-1,4-benzoquinol <=> 5-Methoxy-2-methyl-3-(all-trans-polyprenyl)benzene-1,4-diol. S-Adenosyl-L-methionine + 2-Methoxy-6-all-trans-polyprenyl-1,4-benzoquinol <=> S-Adenosyl-L-homocysteine + 5-Methoxy-2-methyl-3-(all-trans-polyprenyl)benzene-1,4-diol (R09737, EC 2.1.1.201). Catalysed by demethylmenaquinone methyltransferase / 2-methoxy-6-polyprenyl-1,4-benzoquinol methylase: ubiE (A254_00145).
8) 5-Methoxy-2-methyl-3-(all-trans-polyprenyl)benzene-1,4-diol <=> 3-Demethylubiquinol. 5-Methoxy-2-methyl-3-(all-trans-polyprenyl)benzene-1,4-diol + Reduced acceptor + Oxygen <=> 3-Demethylubiquinol + Acceptor + H2O (R12067, EC 1.14.99.60). Catalysed by 3-demethoxyubiquinol 3-hydroxylase: coq7 (A254_01491).
9) 3-Demethylubiquinol <=> Ubiquinol. S-Adenosyl-L-methionine + 3-Demethylubiquinol <=> S-Adenosyl-L-homocysteine + Ubiquinol (R12657, EC 2.1.1.64). Catalysed by 2-polyprenyl-6-hydroxyphenyl methylase / 3-demethylubiquinone-9 3-methyltransferase: ubiG.

Siroheme biosynthesis, glutamyl-tRNA => siroheme (module M00846, partly present):
1) L-Glutamyl-tRNA(Glu) <=> (S)-4-Amino-5-oxopentanoate. Reaction R04109. No gene is listed for this step.
2) (S)-4-Amino-5-oxopentanoate <=> 5-Aminolevulinate. Reaction R02272. No gene is listed for this step.
3) 5-Aminolevulinate <=> Porphobilinogen. Reaction R00036 (hemB), as in step 4 of module M00121.
4) Porphobilinogen <=> Hydroxymethylbilane. Reaction R00084 (hemC), as in step 5 of module M00121.
5) Hydroxymethylbilane <=> Uroporphyrinogen III. Reaction R03165 (A254_01268), as in step 6 of module M00121.
6) Uroporphyrinogen III <=> Precorrin 2. 2 S-Adenosyl-L-methionine + Uroporphyrinogen III <=> 2 S-Adenosyl-L-homocysteine + Precorrin 2 (R03194, EC 2.1.1.107). Catalysed by uroporphyrin-III C-methyltransferase / precorrin-2 dehydrogenase / sirohydrochlorin ferrochelatase: A254_01200; uroporphyrin-III C-methyltransferase: A254_00068.
7) Precorrin 2 <=> Sirohydrochlorin. Precorrin 2 + NAD+ <=> Sirohydrochlorin + NADH + H+ (R03947, EC 1.3.1.76). Catalysed by uroporphyrin-III C-methyltransferase / precorrin-2 dehydrogenase / sirohydrochlorin ferrochelatase: A254_01200.
8) Sirohydrochlorin <=> Siroheme. Siroheme + 2 H+ <=> Fe2+ + Sirohydrochlorin (R02864, EC 4.99.1.4). Catalysed by uroporphyrin-III C-methyltransferase / precorrin-2 dehydrogenase / sirohydrochlorin ferrochelatase: A254_01200.

Ubiquinone biosynthesis, O2-independent, prokaryotes, chorismate (+ polyprenyl-PP) => ubiquinol (module M00989, partly present):
1) Chorismate <=> 4-Hydroxybenzoate. Reaction R01302. No gene is listed for this step.
2) 4-Hydroxybenzoate + all-trans-Polyprenyl diphosphate <=> 4-Hydroxy-3-polyprenylbenzoate. Reaction R05000 (ubiA), as in step 2 of module M00117.
3) 4-Hydroxy-3-polyprenylbenzoate <=> 2-Polyprenylphenol. Reaction R04985. No gene is listed for this step.
4) 2-Polyprenylphenol <=> 2-Polyprenyl-6-hydroxyphenol. 2-Polyprenylphenol + Prephenate + Acceptor <=> 2-Polyprenyl-6-hydroxyphenol + Phenylpyruvate + CO2 + Reduced acceptor (R13439, EC 1.97.1.15). Catalysed by 2-(all-trans-polyprenyl)phenol 6-hydroxylase (prephenate) UbiU: yhbU (A254_01244); 2-(all-trans-polyprenyl)phenol 6-hydroxylase (prephenate) UbiV: A254_01245.
5) 2-Polyprenyl-6-hydroxyphenol <=> 2-Polyprenyl-6-methoxyphenol. Reaction R08769 (ubiG), as in step 5 of module M00117.
6) 2-Polyprenyl-6-methoxyphenol <=> 2-Methoxy-6-all-trans-polyprenyl-1,4-benzoquinol. 2-Polyprenyl-6-methoxyphenol + Prephenate + Acceptor <=> 2-Methoxy-6-all-trans-polyprenyl-1,4-benzoquinol + Phenylpyruvate + CO2 + Reduced acceptor (R13440, EC 1.97.1.15). Catalysed by 2-(all-trans-polyprenyl)phenol 6-hydroxylase (prephenate) UbiU: yhbU; 2-(all-trans-polyprenyl)phenol 6-hydroxylase (prephenate) UbiV: A254_01245.
7) 2-Methoxy-6-all-trans-polyprenyl-1,4-benzoquinol <=> 5-Methoxy-2-methyl-3-(all-trans-polyprenyl)benzene-1,4-diol. Reaction R09737 (ubiE), as in step 7 of module M00117.
8) 5-Methoxy-2-methyl-3-(all-trans-polyprenyl)benzene-1,4-diol <=> 3-Demethylubiquinol. 5-Methoxy-2-methyl-3-(all-trans-polyprenyl)benzene-1,4-diol + Prephenate + Acceptor <=> 3-Demethylubiquinol + Phenylpyruvate + CO2 + Reduced acceptor (R13441, EC 1.97.1.15). Catalysed by 2-(all-trans-polyprenyl)phenol 6-hydroxylase (prephenate) UbiU: yhbU; 2-(all-trans-polyprenyl)phenol 6-hydroxylase (prephenate) UbiV: A254_01245.
9) 3-Demethylubiquinol <=> Ubiquinol. Reaction R12657 (ubiG), as in step 9 of module M00117.

Thiamine biosynthesis, prokaryotes, AIR (+ DXP/tyrosine) => TMP/TPP (module M00127, partly present):
1) Sulfur-carrier protein <=> Adenylyl-[sulfur-carrier protein]. Reaction R07459. No gene is listed for this step.
2) Adenylyl-[sulfur-carrier protein] <=> Thiocarboxy-[sulfur-carrier protein]. Reaction R07461. No gene is listed for this step.
3) New starting compound: L-Tyrosine <=> Iminoglycine. Reaction R10246. No gene is listed for this step.
4) 1-Deoxy-D-xylulose 5-phosphate + Iminoglycine + Thiocarboxy-[sulfur-carrier protein] <=> 2-[(2R,5Z)-2-Carboxy-4-methylthiazol-5(2H)-ylidene]ethyl phosphate. 1-Deoxy-D-xylulose 5-phosphate + Iminoglycine + Thiocarboxy-[sulfur-carrier protein] <=> 2-[(2R,5Z)-2-Carboxy-4-methylthiazol-5(2H)-ylidene]ethyl phosphate + Sulfur-carrier protein + 2 H2O (R10247, EC 2.8.1.10). Catalysed by thiazole synthase: thiG (A254_00553).
5) 2-[(2R,5Z)-2-Carboxy-4-methylthiazol-5(2H)-ylidene]ethyl phosphate <=> 2-(2-Carboxy-4-methylthiazol-5-yl)ethyl phosphate. Reaction R09977. No gene is listed for this step.
6) New starting compound: Aminoimidazole ribotide <=> 4-Amino-2-methyl-5-(phosphooxymethyl)pyrimidine. Aminoimidazole ribotide + S-Adenosyl-L-methionine <=> 4-Amino-2-methyl-5-(phosphooxymethyl)pyrimidine + 5'-Deoxyadenosine + L-Methionine + Formate + CO (R03472, EC 4.1.99.17). Catalysed by phosphomethylpyrimidine synthase: thiC (A254_01064).
7) 4-Amino-2-methyl-5-(phosphooxymethyl)pyrimidine <=> 4-Amino-5-hydroxymethyl-2-methylpyrimidine diphosphate. ATP + 4-Amino-2-methyl-5-(phosphooxymethyl)pyrimidine <=> ADP + 4-Amino-5-hydroxymethyl-2-methylpyrimidine diphosphate (R04509, EC 2.7.4.7). Catalysed by hydroxymethylpyrimidine/phosphomethylpyrimidine kinase: thiD (A254_00314).
8) 4-Amino-5-hydroxymethyl-2-methylpyrimidine diphosphate + 2-(2-Carboxy-4-methylthiazol-5-yl)ethyl phosphate <=> Thiamin monophosphate. 4-Amino-5-hydroxymethyl-2-methylpyrimidine diphosphate + 2-(2-Carboxy-4-methylthiazol-5-yl)ethyl phosphate <=> Thiamin monophosphate + Diphosphate + CO2 (R10712, EC 2.5.1.3). Catalysed by thiamine-phosphate pyrophosphorylase: thiE (A254_00924), A254_01704.
9) Thiamin monophosphate <=> Thiamin diphosphate. ATP + Thiamin monophosphate <=> ADP + Thiamin diphosphate (R00617, EC 2.7.4.16). Catalysed by thiamine-monophosphate kinase: thiL (A254_01602).

Pyridoxal phosphate biosynthesis, erythrose-4P => pyridoxal-P (module M00124, partly present):
1) D-Erythrose 4-phosphate <=> 4-Phospho-D-erythronate. Reaction R01825. No gene is listed for this step.
2) 4-Phospho-D-erythronate <=> 2-Oxo-3-hydroxy-4-phosphobutanoate. Reaction R04210. No gene is listed for this step.
3) 2-Oxo-3-hydroxy-4-phosphobutanoate <=> O-Phospho-4-hydroxy-L-threonine. O-Phospho-4-hydroxy-L-threonine + 2-Oxoglutarate <=> 2-Oxo-3-hydroxy-4-phosphobutanoate + L-Glutamate (R05085, EC 2.6.1.52). Catalysed by phosphoserine aminotransferase: serC.
4) O-Phospho-4-hydroxy-L-threonine <=> 2-Amino-3-oxo-4-phosphonooxybutyrate. O-Phospho-4-hydroxy-L-threonine + NAD+ <=> 2-Amino-3-oxo-4-phosphonooxybutyrate + NADH + H+ (R05681, EC 1.1.1.262). Catalysed by 4-hydroxythreonine-4-phosphate dehydrogenase: pdxA1 (A254_00038).
5) 2-Amino-3-oxo-4-phosphonooxybutyrate <=> 3-Amino-2-oxopropyl phosphate. 2-Amino-3-oxo-4-phosphonooxybutyrate <=> 3-Amino-2-oxopropyl phosphate + CO2 (R07406, EC 1.1.1.262). Catalysed by 4-hydroxythreonine-4-phosphate dehydrogenase: pdxA1.
6) 3-Amino-2-oxopropyl phosphate <=> Pyridoxine phosphate. 3-Amino-2-oxopropyl phosphate + 1-Deoxy-D-xylulose 5-phosphate <=> Pyridoxine phosphate + Orthophosphate + 2 H2O (R05838, EC 2.6.99.2). Catalysed by pyridoxine 5-phosphate synthase: pdxJ (A254_01453).
7) Pyridoxine phosphate <=> Pyridoxal phosphate. Pyridoxine phosphate + Oxygen <=> Hydrogen peroxide + Pyridoxal phosphate (R00278, EC 1.4.3.5). Catalysed by pyridoxamine 5'-phosphate oxidase: pdxH (A254_00454).

Guanine ribonucleotide biosynthesis, IMP => GDP,GTP (module M00050, partly present):
1) IMP <=> Xanthosine 5'-phosphate. IMP + NAD+ + H2O <=> Xanthosine 5'-phosphate + NADH + H+ (R01130, EC 1.1.1.205). Catalysed by IMP dehydrogenase: guaB (A254_00030).
2) Xanthosine 5'-phosphate <=> GMP. ATP + Xanthosine 5'-phosphate + Ammonia <=> AMP + Diphosphate + GMP (R01230, EC 6.3.5.2). Catalysed by GMP synthase (glutamine-hydrolysing): guaA (A254_00072), A254_01325. Alternatively: ATP + Xanthosine 5'-phosphate + L-Glutamine + H2O <=> AMP + Diphosphate + GMP + L-Glutamate (R01231, EC 6.3.5.2). Catalysed by GMP synthase (glutamine-hydrolysing): guaA, A254_01325.
3) GMP <=> GDP. ATP + GMP <=> ADP + GDP (R00332, EC 2.7.4.8). Catalysed by guanylate kinase: gmk (A254_00833).
4) GDP <=> GTP. Reaction R00330. No gene is listed for this step.

Deoxyribonucleotide biosynthesis, ADP/GDP/CDP/UDP => dATP/dGTP/dCTP/dUTP (module M00053, partly present):
1) ADP <=> dADP. dADP + Thioredoxin disulfide + H2O <=> Thioredoxin + ADP (R02017, EC 1.17.4.1). Catalysed by ribonucleoside-diphosphate reductase alpha chain: nrdE2 (A254_00283); ribonucleoside-diphosphate reductase beta chain: nrdB (A254_00824).
2) dADP <=> dATP. Reaction R01137. No gene is listed for this step.
3) New starting compound: GDP <=> dGDP. dGDP + Thioredoxin disulfide + H2O <=> GDP + Thioredoxin (R02019, EC 1.17.4.1). Catalysed by ribonucleoside-diphosphate reductase alpha chain: nrdE2; ribonucleoside-diphosphate reductase beta chain: nrdB.
4) dGDP <=> dGTP. Reaction R01857. No gene is listed for this step.
5) New starting compound: CDP <=> dCDP. dCDP + Thioredoxin disulfide + H2O <=> Thioredoxin + CDP (R02024, EC 1.17.4.1). Catalysed by ribonucleoside-diphosphate reductase alpha chain: nrdE2; ribonucleoside-diphosphate reductase beta chain: nrdB.
6) dCDP <=> dCTP. Reaction R02326. No gene is listed for this step.
7) New starting compound: UDP <=> dUDP. dUDP + Thioredoxin disulfide + H2O <=> Thioredoxin + UDP (R02018, EC 1.17.4.1). Catalysed by ribonucleoside-diphosphate reductase alpha chain: nrdE2; ribonucleoside-diphosphate reductase beta chain: nrdB.
8) dUDP <=> dUTP. Reaction R02331. No gene is listed for this step.

Pyrimidine deoxyribonucleotide biosynthesis, UDP => dTTP (module M00938, partly present):
1) UDP <=> dUDP. Reaction R02018 (nrdE2, nrdB), as in step 7 of module M00053.
2) dUDP <=> dUTP. Reaction R02331. No gene is listed for this step.
3) dUTP <=> dUMP. dUTP + H2O <=> dUMP + Diphosphate (R02100, EC 3.6.1.23). Catalysed by dUTP diphosphatase: dut (A254_00142).
4) dUMP <=> dTMP. dUMP + 5,10-Methylenetetrahydrofolate <=> Dihydrofolate + dTMP (R02101, EC 2.1.1.45). Catalysed by thymidylate synthase: thyA (A254_01411).
5) dTMP <=> dTDP. ATP + dTMP <=> ADP + dTDP (R02094, EC 2.7.4.9). Catalysed by dTMP kinase: tmk (A254_00236).
6) dTDP <=> dTTP. Reaction R02093. No gene is listed for this step.

Adenine ribonucleotide degradation, AMP => Urate (module M00958, partly present):
1) AMP <=> IMP. Reaction R00181. No gene is listed for this step.
2) IMP <=> Inosine. IMP + H2O <=> Inosine + Orthophosphate (R01126, EC 3.1.3.5). Catalysed by 5'/3'-nucleotidase: surE (A254_00329).
3) From the substrate of step 1: AMP <=> Adenosine. AMP + H2O <=> Adenosine + Orthophosphate (R00183, EC 3.1.3.5). Catalysed by 5'/3'-nucleotidase: surE.
4) Adenosine <=> Inosine. Adenosine + H2O <=> Inosine + Ammonia (R01560, EC 3.5.4.4). Catalysed by adenosine deaminase: A254_00630; purine-nucleoside/S-methyl-5'-thioadenosine phosphorylase / adenosine deaminase: yfiH (A254_01438).
5) Inosine <=> Hypoxanthine. Inosine + Orthophosphate <=> Hypoxanthine + alpha-D-Ribose 1-phosphate (R01863, EC 2.4.2.1). Catalysed by purine-nucleoside/S-methyl-5'-thioadenosine phosphorylase / adenosine deaminase: yfiH.
6) Hypoxanthine <=> Xanthine. Reaction R01768 or R01769. No gene is listed for this step.
7) Xanthine <=> Urate. Reaction R02103 or R02107. No gene is listed for this step.

Tyrosine biosynthesis, chorismate => HPP => tyrosine (module M00025, partly present):
1) Chorismate <=> Prephenate. Reaction R01715 (A254_00709), as in step 1 of module M00024.
2) Prephenate <=> 3-(4-Hydroxyphenyl)pyruvate. Prephenate + NAD+ <=> 3-(4-Hydroxyphenyl)pyruvate + CO2 + NADH + H+ (R01728, EC 1.3.1.12). Catalysed by cyclohexadieny/prephenate dehydrogenase: tyrC.
3) 3-(4-Hydroxyphenyl)pyruvate <=> L-Tyrosine. L-Tyrosine + 2-Oxoglutarate <=> 3-(4-Hydroxyphenyl)pyruvate + L-Glutamate (R00734, EC 2.6.1.1, 2.6.1.57, 2.6.1.9). Catalysed by aspartate aminotransferase: A254_00919; histidinol-phosphate aminotransferase: A254_00710, hisC2, hisC; aromatic-amino-acid transaminase: tyrB.

Adenine ribonucleotide biosynthesis, IMP => ADP,ATP (module M00049, partly present):
1) IMP <=> N6-(1,2-Dicarboxyethyl)-AMP. GTP + IMP + L-Aspartate <=> GDP + Orthophosphate + N6-(1,2-Dicarboxyethyl)-AMP (R01135, EC 6.3.4.4). Catalysed by adenylosuccinate synthase: purA (A254_01473).
2) N6-(1,2-Dicarboxyethyl)-AMP <=> AMP. N6-(1,2-Dicarboxyethyl)-AMP <=> Fumarate + AMP (R01083, EC 4.3.2.2). Catalysed by adenylosuccinate lyase: purB.
3) AMP <=> ADP. ATP + AMP <=> 2 ADP (R00127, EC 2.7.4.3). Catalysed by adenylate kinase: adk (A254_00733).
4) ADP <=> ATP. Reaction R00331. No gene is listed for this step.

Pyrimidine ribonucleotide biosynthesis, UMP => UDP/UTP,CDP/CTP (module M00052, partly present):
1) UMP <=> UDP. ATP + UMP <=> ADP + UDP (R00158, EC 2.7.4.22). Catalysed by uridylate kinase: pyrH (A254_00177).
2) UDP <=> UTP. Reaction R00156. No gene is listed for this step.
3) UTP <=> CTP. ATP + UTP + Ammonia <=> ADP + Orthophosphate + CTP (R00571, EC 6.3.4.2). Catalysed by CTP synthase: pyrG (A254_00808). Alternatively: ATP + UTP + L-Glutamine + H2O <=> ADP + Orthophosphate + CTP + L-Glutamate (R00573, EC 6.3.4.2). Catalysed by CTP synthase: pyrG.
4) CTP <=> CDP. Reaction R00570. No gene is listed for this step.

CMP-KDO biosynthesis, ribulose-5P => CMP-KDO (module M00063, partly present):
1) D-Ribulose 5-phosphate <=> D-Arabinose 5-phosphate. D-Arabinose 5-phosphate <=> D-Ribulose 5-phosphate (R01530, EC 5.3.1.13). Catalysed by arabinose-5-phosphate isomerase: kdsD (A254_01619).
2) D-Arabinose 5-phosphate <=> 3-Deoxy-D-manno-octulosonate 8-phosphate. 3-Deoxy-D-manno-octulosonate 8-phosphate + Orthophosphate <=> Phosphoenolpyruvate + D-Arabinose 5-phosphate + H2O (R03254, EC 2.5.1.55). Catalysed by 2-dehydro-3-deoxyphosphooctonate aldolase (KDO 8-P synthase): kdsA (A254_01656).
3) 3-Deoxy-D-manno-octulosonate 8-phosphate <=> 3-Deoxy-D-manno-octulosonate. Reaction R03350. No gene is listed for this step.
4) 3-Deoxy-D-manno-octulosonate <=> CMP-3-deoxy-D-manno-octulosonate. CTP + 3-Deoxy-D-manno-octulosonate <=> Diphosphate + CMP-3-deoxy-D-manno-octulosonate (R03351, EC 2.7.7.38). Catalysed by 3-deoxy-manno-octulosonate cytidylyltransferase (CMP-KDO synthetase): kdsB (A254_01655).

Pantothenate biosynthesis, valine/L-aspartate => pantothenate (module M00119, partly present):
1) L-Valine <=> 3-Methyl-2-oxobutanoic acid. Reaction R01214 (ilvE, pabC), as in step 5 of module M00019.
2) 3-Methyl-2-oxobutanoic acid <=> 2-Dehydropantoate. 5,10-Methylenetetrahydrofolate + 3-Methyl-2-oxobutanoic acid + H2O <=> Tetrahydrofolate + 2-Dehydropantoate (R01226, EC 2.1.2.11). Catalysed by 3-methyl-2-oxobutanoate hydroxymethyltransferase: panB (A254_01226).
3) 2-Dehydropantoate <=> (R)-Pantoate. Reaction R02472. No gene is listed for this step.
4) New starting compound: L-Aspartate <=> beta-Alanine. Reaction R00489. No gene is listed for this step.
5) (R)-Pantoate + beta-Alanine <=> Pantothenate. ATP + (R)-Pantoate + beta-Alanine <=> AMP + Diphosphate + Pantothenate (R02473, EC 6.3.2.1). Catalysed by pantoate--beta-alanine ligase: panC (A254_01225).

Isoleucine biosynthesis, pyruvate => 2-oxobutanoate (module M00535, partly present):
1) Pyruvate <=> (R)-2-Methylmalate. Reaction R07399. No gene is listed for this step.
2) (R)-2-Methylmalate <=> 2-Methylmaleate. (R)-2-Methylmalate <=> 2-Methylmaleate + H2O (R03896, EC 4.2.1.35). Catalysed by 3-isopropylmalate/(R)-2-methylmalate dehydratase large subunit: leuC; 3-isopropylmalate/(R)-2-methylmalate dehydratase small subunit: leuD1.
3) 2-Methylmaleate <=> D-erythro-3-Methylmalate. 2-Methylmaleate + H2O <=> D-erythro-3-Methylmalate (R03898, EC 4.2.1.35). Catalysed by 3-isopropylmalate/(R)-2-methylmalate dehydratase large subunit: leuC; 3-isopropylmalate/(R)-2-methylmalate dehydratase small subunit: leuD1.
4) D-erythro-3-Methylmalate <=> 2-Oxobutanoate. 2-Oxobutanoate + CO2 + NADH + H+ <=> D-erythro-3-Methylmalate + NAD+ (R00994, EC 1.1.1.85). Catalysed by 3-isopropylmalate dehydrogenase: leuB.

Arginine succinyltransferase pathway, arginine => glutamate (module M00879, partly present):
1) L-Arginine <=> N2-Succinyl-L-arginine. Succinyl-CoA + L-Arginine <=> CoA + N2-Succinyl-L-arginine (R00832, EC 2.3.1.109). Catalysed by arginine N-succinyltransferase: aruG (A254_00628).
2) N2-Succinyl-L-arginine <=> N2-Succinyl-L-ornithine. N2-Succinyl-L-arginine + 2 H2O <=> N2-Succinyl-L-ornithine + CO2 + 2 Ammonia (R04189, EC 3.5.3.23). Catalysed by succinylarginine dihydrolase: astB (A254_00161).
3) N2-Succinyl-L-ornithine <=> N-Succinyl-L-glutamate 5-semialdehyde. Reaction R04217. No gene is listed for this step.
4) N-Succinyl-L-glutamate 5-semialdehyde <=> N-Succinyl-L-glutamate. N-Succinyl-L-glutamate 5-semialdehyde + NAD+ + H2O <=> N-Succinyl-L-glutamate + NADH + H+ (R05049, EC 1.2.1.71). Catalysed by succinylglutamic semialdehyde dehydrogenase: astD (A254_00067).
5) N-Succinyl-L-glutamate <=> L-Glutamate. Reaction R00411. No gene is listed for this step.

Guanine ribonucleotide degradation, GMP => Urate (module M00959, partly present):
1) GMP <=> Guanosine. GMP + H2O <=> Guanosine + Orthophosphate (R01227, EC 3.1.3.5). Catalysed by 5'/3'-nucleotidase: surE.
2) Guanosine <=> Guanine. Guanosine + Orthophosphate <=> Guanine + alpha-D-Ribose 1-phosphate (R02147, EC 2.4.2.1). Catalysed by purine-nucleoside/S-methyl-5'-thioadenosine phosphorylase / adenosine deaminase: yfiH.
3) Guanine <=> Xanthine. Guanine + H2O <=> Xanthine + Ammonia (R01676, EC 3.5.4.3). Catalysed by guanine deaminase: guaD (A254_00372).
4) Xanthine <=> Urate. Reaction R02103 or R02107. No gene is listed for this step.

Thiamine salvage pathway, HMP/HET => TMP (module M00899, partly present):
1) 5-(2-Hydroxyethyl)-4-methylthiazole <=> 4-Methyl-5-(2-phosphooxyethyl)thiazole. Reaction R04448. No gene is listed for this step.
2) New starting compound: 4-Amino-5-hydroxymethyl-2-methylpyrimidine <=> 4-Amino-2-methyl-5-(phosphooxymethyl)pyrimidine. ATP + 4-Amino-5-hydroxymethyl-2-methylpyrimidine <=> ADP + 4-Amino-2-methyl-5-(phosphooxymethyl)pyrimidine (R03471, EC 2.7.1.49). Catalysed by hydroxymethylpyrimidine/phosphomethylpyrimidine kinase: thiD.
3) 4-Amino-2-methyl-5-(phosphooxymethyl)pyrimidine <=> 4-Amino-5-hydroxymethyl-2-methylpyrimidine diphosphate. Reaction R04509 (thiD), as in step 7 of module M00127.
4) 4-Amino-5-hydroxymethyl-2-methylpyrimidine diphosphate + 4-Methyl-5-(2-phosphooxyethyl)thiazole <=> Thiamin monophosphate. 4-Amino-5-hydroxymethyl-2-methylpyrimidine diphosphate + 4-Methyl-5-(2-phosphooxyethyl)thiazole <=> Diphosphate + Thiamin monophosphate (R03223, EC 2.5.1.3). Catalysed by thiamine-phosphate pyrophosphorylase: thiE, A254_01704.

C10-C20 isoprenoid biosynthesis, bacteria (module M00364, partly present):
1) Dimethylallyl diphosphate + Isopentenyl diphosphate <=> Geranyl diphosphate. Dimethylallyl diphosphate + Isopentenyl diphosphate <=> Diphosphate + Geranyl diphosphate (R01658, EC 2.5.1.1). Catalysed by farnesyl diphosphate synthase: A254_00450.
2) Geranyl diphosphate + Isopentenyl diphosphate <=> trans,trans-Farnesyl diphosphate. Geranyl diphosphate + Isopentenyl diphosphate <=> Diphosphate + trans,trans-Farnesyl diphosphate (R02003, EC 2.5.1.10). Catalysed by farnesyl diphosphate synthase: A254_00450.
3) trans,trans-Farnesyl diphosphate + Isopentenyl diphosphate <=> Geranylgeranyl diphosphate. Reaction R02061. No gene is listed for this step.

Methionine degradation (module M00035, partly present):
1) L-Methionine <=> S-Adenosyl-L-methionine. Orthophosphate + Diphosphate + S-Adenosyl-L-methionine <=> ATP + L-Methionine + H2O (R00177, EC 2.5.1.6). Catalysed by S-adenosylmethionine synthetase: metK (A254_00972).
2) S-Adenosyl-L-methionine <=> S-Adenosyl-L-homocysteine. Reaction R04858. No gene is listed for this step.
3) S-Adenosyl-L-homocysteine <=> L-Homocysteine. S-Adenosyl-L-homocysteine + H2O <=> Adenosine + L-Homocysteine (R00192, EC 3.13.2.1). Catalysed by adenosylhomocysteinase: ahcY (A254_01055).
4) L-Serine + L-Homocysteine <=> L-Cystathionine. Reaction R01290. No gene is listed for this step.

UDP-Glc biosynthesis, Glc => UDP-Glc (module M00549, partly present):
1) alpha-D-Glucose <=> alpha-D-Glucose 6-phosphate. ATP + alpha-D-Glucose <=> ADP + alpha-D-Glucose 6-phosphate (R01786, EC 2.7.1.2). Catalysed by glucokinase: glk (A254_00894).
2) alpha-D-Glucose 6-phosphate <=> D-Glucose 1-phosphate. Reaction R00959. No gene is listed for this step.
3) D-Glucose 1-phosphate <=> UDP-glucose. UTP + D-Glucose 1-phosphate <=> Diphosphate + UDP-glucose (R00289, EC 2.7.7.9). Catalysed by UTP--glucose-1-phosphate uridylyltransferase: gtaB (A254_01402).

UDP-MurNAc biosynthesis, anhMurNAc => UDP-MurNAc (module M00996, partly present):
1) 1,6-Anhydro-N-acetyl-beta-muramate <=> N-Acetylmuramic acid 6-phosphate. ATP + 1,6-Anhydro-N-acetyl-beta-muramate + H2O <=> ADP + N-Acetylmuramic acid 6-phosphate (R12755, EC 2.7.1.170). Catalysed by anhydro-N-acetylmuramic acid kinase: anmK (A254_01517).
2) N-Acetylmuramic acid 6-phosphate <=> N-Acetylmuramate. Reaction R11785. No gene is listed for this step.
3) N-Acetylmuramate <=> N-Acetylmuramic acid alpha-1-phosphate. Reaction R11024. No gene is listed for this step.
4) N-Acetylmuramic acid alpha-1-phosphate <=> UDP-N-acetylmuramate. N-Acetylmuramic acid alpha-1-phosphate + UTP <=> UDP-N-acetylmuramate + Diphosphate (R11025, EC 2.7.7.99). Catalysed by N-acetyl-alpha-D-muramate 1-phosphate uridylyltransferase: A254_00226.

Further reactions:
- Palmitoyl-CoA <=> trans-Hexadec-2-enoyl-CoA. Palmitoyl-CoA + FAD <=> trans-Hexadec-2-enoyl-CoA + FADH2 (R01279, EC 1.3.8.7). Catalysed by acyl-CoA dehydrogenase: A254_00788.
